One subsystem of HOT1A3_BlastKOALA_KEGG_gapfill_model_SEED_model (wosnat/HOT1A3-model), a genome-scale metabolic model of an organism or community that the file does not name: 6 reactions and 5 genes.
The model file names no subsystems; reactions are grouped by the subsystem or pathway that their identifiers have in BiGG, VMH, KEGG or MetaCyc, so a group may be only a fragment of its pathway.

- H2O + Glycerophosphocholine -> H+ + Glycerol-3-phosphate + Choline in the cytosol_0. sn-Glycero-3-phosphocholine glycerophosphohydrolase (EC 3.1.4.2, 3.1.4.46), encoded by ACZ81_RS02170 or ACZ81_RS05940.
- FAD + H+ + Glycerol-3-phosphate <-> Glycerone-phosphate + FADH2 in the cytosol_0. sn-Glycerol-3-phosphate:(acceptor) 2-oxidoreductase (EC 1.1.5.3, 1.1.99.5), encoded by ACZ81_RS01025.
- NADP + Glycerol-3-phosphate <-> NADPH + H+ + Glycerone-phosphate in the cytosol_0. sn-Glycerol-3-phosphate:NADP+ 2-oxidoreductase (EC 1.1.1.94), encoded by ACZ81_RS02135.
- NAD + Glycerol-3-phosphate <-> NADH + H+ + Glycerone-phosphate in the cytosol_0. sn-Glycerol-3-phosphate:NAD+ 2-oxidoreductase (EC 1.1.1.8, 1.1.1.94), encoded by ACZ81_RS02135.
- H2O + Glycerophosphoethanolamine -> H+ + Glycerol-3-phosphate + Aminoethanol in the cytosol_0. sn-Glycero-3-phosphoethanolamine glycerophosphohydrolase (EC 3.1.4.2, 3.1.4.46), encoded by ACZ81_RS02170 or ACZ81_RS05940.
- H+ + ps_BS -> CO2 + Phosphatidylethanolamine in the cytosol_0. Phsophatidyl-L-serine carboxy-lyase (EC 4.1.1.65), encoded by ACZ81_RS02180.

Genes: ACZ81_RS01025, ACZ81_RS02135, ACZ81_RS02170, ACZ81_RS05940, ACZ81_RS02180

Subsystem: Glycerophospholipid metabolism